Phosphatidylethanolamine Biosynthesis PE(24:1(15Z)/22:1(13Z)) (SMP0131765, PW133433)

Organism: Mus musculus
Category: Metabolite Pathway / Metabolic
Propagated by homology from PW016760

Description
Phosphatidylethanolamines (PE) are a class of phospholipids that incorporate a phosphoric acid headgroup into a diacylglycerol backbone. They are the second most abundant phospholipid in eukaryotic cell membranes, and contrary to phosphatidylcholine, it is concentrated with phosphatidylserine in the cell membrane's inner leaflet. In Homo sapiens, there exist two phosphatidylethanolamine biosynthesis pathways. In the visualization, all enzymes that are dark green in colour are membrane-localized. The first pathway synthesizes phosphatidylethanolamine from ethanolamine via the Kennedy pathway. First, the cytosol-localized enzyme choline/ethanolamine kinase catalyzes the conversion of choline into phosphocholine. Second, choline-phosphate cytidylyltransferase, localized to the endoplasmic reticulum membrane, catalyzes the conversion of phosphocholine to CDP-choline. Last, choline/ethanolaminephosphotransferase catalyzes phosphatidylcholine biosynthesis from CDP-choline. It requires either magnesium or manganese ions as cofactors. Phosphatidylethanolamine is also synthesized from phosphatidylserine at the mitochondrial inner membrane by phosphatidylserine decarboxylase. Phosphatidylserine, itself, is synthesized using a base-exchange reaction with phosphatidylcholine. This reaction is catalyzed by phosphatidylserine synthase which is located in the endoplasmic reticulum membrane.

Proteins
Ethanolamine-phosphate cytidylyltransferase (Pcyt2, Q922E4)

Metabolites
Adenosine diphosphate; Adenosine triphosphate; Carbon dioxide; CDP-ethanolamine; Choline; Cytidine monophosphate; Cytidine triphosphate; DG(24:1(15Z)/22:1(13Z)/0:0); Ethanolamine; Hydrogen Ion; L-Serine; O-Phosphoethanolamine; PC(24:1(15Z)/22:1(13Z)); PE(24:1(15Z)/22:1(13Z)); Phosphatidylcholine; PS(24:1(15Z)/22:1(13Z)); Pyrophosphate

Reactions among these elements
1. Ethanolamine + Adenosine triphosphate => O-Phosphoethanolamine + Adenosine diphosphate + Hydrogen Ion; catalysed by Choline/ethanolamine kinase (Chka)
2. Cytidine triphosphate + O-Phosphoethanolamine => Pyrophosphate + CDP-ethanolamine; catalysed by Ethanolamine-phosphate cytidylyltransferase (Pcyt2)
3. CDP-ethanolamine + DG(24:1(15Z)/22:1(13Z)/0:0) => Cytidine monophosphate + PE(24:1(15Z)/22:1(13Z)); catalysed by Choline/ethanolaminephosphotransferase
4. PC(24:1(15Z)/22:1(13Z)) + L-Serine => Choline + PS(24:1(15Z)/22:1(13Z)); catalysed by Phosphatidylserine synthase
5. PS(24:1(15Z)/22:1(13Z)) => PE(24:1(15Z)/22:1(13Z)) + Carbon dioxide; catalysed by Phosphatidylserine decarboxylase

References
PMID 9714798, PMID 10706593, PMID 19468303, PMID 15489334, PMID 21183079, PMID 9516423